One subsystem of AGORA2 Enterobacter aerogenes FGI35, a genome-scale metabolic model of Enterobacter aerogenes FGI35, version 2.01: 9 reactions and 9 genes.

reaction | equation | compartment | EC | gene rule | PMID
Ferrochelatase, Cytosol | Fe2+ + Protoporphyrin → 2 H+ + Protoheme | cytosol | - | ENTAE_RS0119565 | -
Heme O synthase | Farnesyl diphosphate + H2O + Protoheme → Heme O + Diphosphate | cytosol | 2.5.1.- | ENTAE_RS0119865 | -
glutamate-1-semialdehyde aminotransferase | L-Glutamate 1-semialdehyde ⇌ 5-Amino-4-oxopentanoate | cytosol | 5.4.3.8 | ENTAE_RS0121015 | -
Porphobilinogen Synthase | 2 5-Amino-4-oxopentanoate → 2 H2O + H+ + Porphobilinogen | cytosol | 4.2.1.24 | ENTAE_RS0120260 | -
Hydroxymethylbilane Synthase | H2O + 4 Porphobilinogen → Hydroxymethylbilane + 4 Ammonium | cytosol | 2.5.1.61, 4.3.1.8 | ENTAE_RS0100625 | -
Uroporphyrinogen-Iii Synthase | Hydroxymethylbilane → H2O + Uroporphyrinogen III | cytosol | 4.2.1.75 | WP_020077597.1 or ENTAE_RS0100630 | -
Uroporphyrinogen Decarboxylase (Uroporphyrinogen Iii) | 4 H+ + Uroporphyrinogen III → 4 CO2 + Coproporphyrinogen III | cytosol | 4.1.1.37 | ENTAE_RS0124215 | -
Coproporphyrinogen Oxidase (O2 Required) | Coproporphyrinogen III + 2 H+ + O2 → 2 CO2 + 2 H2O + Protoporphyrinogen IX | cytosol | 1.3.3.3 | ENTAE_RS0107610 | -
uroporphyrinogen decarboxylase (uroporphyrinogen I) | UroporphyrinogenI + 4 H+ → 4 CO2 + Coproporphyrinogen I | cytosol | 4.1.1.37 | ENTAE_RS0124215 | -

Genes: ENTAE_RS0107610, ENTAE_RS0119565, ENTAE_RS0121015, ENTAE_RS0119865, ENTAE_RS0100625, ENTAE_RS0120260, WP_020077597.1, ENTAE_RS0100630, ENTAE_RS0124215

Subsystem: Heme synthesis